HYALURONAN METABOLISM in an organism or community that the file does not name
Subsystem of Reduced_model_CF_ZeLa_P8_Bio147 (LewisLabUCSD/iCHO3K), a genome-scale metabolic model of an organism or community that the file does not name. It holds 5 reactions and 9 genes.

1. beta-glucuronidase, lysosomal (GLCAASE8ly)
   h2o + hyaluronan => d-glucuronate + hyaluronan degradation product 1  (lysosome)
   Genes: Gusb or Hyal3

2. beta-N-acetylhexosaminidase, lysosomal (NACHEX27ly)
   h2o + hyaluronan degradation product 1 => n-acetyl-d-glucosamine + hyaluronan biosynthesis, precursor 1  (lysosome)
   Genes: Hexa or (Hexa and LOC100756663 and LOC100756951 and LOC100766960)

3. beta-glucuronidase, lysosomal (GLCAASE9ly)
   2 h2o + hyaluronan biosynthesis, precursor 1 => n-acetyl-d-glucosamine + d-glucuronate  (lysosome)
   Genes: Gusb

4. hyaluronan synthase (HAS1)
   udp-d-glucuronate [cytosol] + udp-n-acetyl-d-glucosamine [cytosol] => 2 H+ [cytosol] + 2 udp c9h11n2o12p2 [cytosol] + hyaluronan biosynthesis, precursor 1 [extracellular space]
   Genes: Has2 or Has3 or LOC113833756

5. hyaluronan synthase (HAS2)
   udp-d-glucuronate [cytosol] + udp-n-acetyl-d-glucosamine [cytosol] + hyaluronan biosynthesis, precursor 1 [extracellular space] => 2 H+ [cytosol] + 2 udp c9h11n2o12p2 [cytosol] + hyaluronan [extracellular space]
   Genes: Has2 or Has3 or LOC113833756

Genes: Gusb, Hyal3, Has2, Has3, LOC113833756, Hexa, LOC100756663, LOC100756951, LOC100766960